AGORA2 Streptococcus mitis 13 39: genome-scale metabolic model of Streptococcus mitis 13 39 (version 2.01)
AGORA2 reconstructs the metabolism of human-associated microbes: drafts from KBase/ModelSEED refined with the DEMETER pipeline (Heinken et al. 2023, PMID 36658342).

The model has 1116 reactions, 1113 metabolites and 741 genes. Metabolites by compartment: cytosol 998, extracellular space 115.

Subsystems (reactions, genes):
- Exchange/demand reaction: 127, 104
- Transport, extracellular: 126, 104
- Glycerophospholipid metabolism: 121, 35
- Fatty acid synthesis: 84, 4
- Nucleotide interconversion: 55, 32
- Cell wall biosynthesis: 49, 24
- Valine, leucine, and isoleucine metabolism: 24, 16
- Methionine and cysteine metabolism: 24, 29
- Glycolysis/gluconeogenesis: 23, 35
- Folate metabolism: 22, 27
- Pyrimidine synthesis: 22, 18
- Aminosugar metabolism: 18, 23
- Peptide metabolism: 18, 3
- Starch and sucrose metabolism: 17, 9
- Xenobiotics metabolism: 16, 13
- Pentose phosphate pathway: 15, 19
- Pyruvate metabolism: 14, 17
- Arginine and proline metabolism: 13, 17
- Purine catabolism: 12, 13
- Tryptophan metabolism: 12, 15
- Phenylalanine metabolism: 12, 17
- NAD metabolism: 12, 10
- Pyrimidine catabolism: 11, 16
- Galactose metabolism: 11, 17
- Pentose and glucuronate interconversions: 11, 15
- Purine synthesis: 11, 11
- Glycine, serine, alanine, and threonine metabolism: 11, 16
- Thiamine metabolism: 10, 19
- Lysine metabolism: 9, 11
- CoA synthesis: 9, 9
- Alanine and aspartate metabolism: 8, 8
- Glutamate metabolism: 8, 12
- Miscellaneous: 8, 10
- Terpenoid backbone biosynthesis: 8, 3
- Fructose and mannose metabolism: 8, 15
- Flavonoid, isoflavonoid, and polyphenol metabolism: 8, 4
- Propanoate metabolism: 6, 7
- Tyrosine metabolism: 6, 16
- Vitamin B6 metabolism: 6, 8
- Plant polysaccharide degradation: 6, 4
- Vitamin B12 metabolism: 6, 0
- Ubiquinone and other terpenoid-quinone biosynthesis: 6, 1
- Reactions with no subsystem: 6, 10
- Squalene and cholesterol synthesis: 6, 11
- Inositol phosphate metabolism: 6, 5
- Sphingolipid metabolism: 5, 9
- N-glycan degradation: 5, 10
- Drug metabolism: 5, 7
- O-glycan degradation: 5, 2
- Sulfur metabolism: 4, 7
- Nucleotide salvage pathway: 4, 6
- Glutathione metabolism: 4, 4
- Tetrahydrobiopterin metabolism: 4, 3
- Vitamin B2 metabolism: 4, 6
- Zeatin biosynthesis: 3, 3
- Beta-alanine metabolism: 3, 7
- Benzoate degradation: 2, 2
- Butanoate metabolism: 2, 5
- Atrazine degradation: 2, 2
- C5-branched dibasic acid metabolism: 2, 3
- Cholesterol metabolism: 2, 1
- Urea cycle: 2, 2
- Histidine metabolism: 2, 3
- Unassigned: 2, 7
- Nucleotide sugar metabolism: 2, 4
- Vitamin A metabolism: 2, 4
- Selenoamino acid metabolism: 2, 2
- ROS detoxification: 2, 2
- Others: 2, 5
- Carbon fixation pathways in prokaryotes: 1, 1
- Aminobenzoate degradation: 1, 1
- Steroid metabolism: 1, 1
- Fatty acid oxidation: 1, 2
- Biotin metabolism: 1, 4
- Toluene degradation: 1, 1
- Bile acid metabolism: 1, 1
- Heme synthesis: 1, 1
- tRNA Charging: 1, 1
- Geraniol degradation: 1, 2
- Glycosphingolipid metabolism: 1, 8
- Arachidonic acid metabolism: 1, 1
- Biosynthesis of siderophore group nonribosomal peptides: 1, 1
- Lipopolysaccharide biosynthesis: 1, 2
- Taurine and hypotaurine metabolism: 1, 1
- Ascorbate and aldarate metabolism: 1, 1
- Citric acid cycle: 1, 2
- Cyanoamino acid metabolism: 1, 2
- Histone phosphorylation: 1, 1
- Oxidative phosphorylation: 1, 2
- Lipoate metabolism: 1, 1
- CoA catabolism: 1, 1
- Bile acid synthesis: 1, 3